One subsystem of Lactobacillus plantarum strain FlyG9.1.4 (Tjmoutinho/Lactobacillus), a genome-scale metabolic model of Lactiplantibacillus plantarum: 3 reactions and 3 genes.
The model file names no subsystems; reactions are grouped by the subsystem or pathway that their identifiers have in BiGG, VMH, KEGG or MetaCyc, so a group may be only a fragment of its pathway.

1. GTP 7,8-8,9-dihydrolase, EC 3.5.4.16
   H2O + GTP => Formate + H+ + 7,8-Dihydroneopterin 3'-triphosphate  (cytosol)
   Genes: 1590_._606_._peg_._3111 or (1590_._606_._peg_._2511 or 1590_._606_._peg_._2512)

2. 1,4-dihydroxy-2-naphthoate octaprenyltransferase, EC 2.5.1.74
   1-4-Dihydroxy-2-naphthoate + Farnesylfarnesylgeraniol => CO2 + PPi + 2-Demethylmenaquinol 8  (cytosol)

3. S-adenosylmethione:2-demthylmenaquinole methyltransferase (menaquinone 8), EC 2.1.1.163
   S-Adenosyl-L-methionine + 2-Demethylmenaquinol 8 => S-Adenosyl-homocysteine + H+ + Menaquinol 8  (cytosol)

Subsystem: superpathway of chorismate metabolism